One subsystem of AGORA2 Helicobacter pylori Hp P 8b, a genome-scale metabolic model of Helicobacter pylori Hp P 8b, version 2.01: 7 reactions and 13 genes.
Reactions are grouped by the subsystem they have in other AGORA2 strains.

reaction | equation | compartment | EC | gene rule | PMID
hydroxyethylthiazole kinase | 4-Methyl-5-(2-hydroxyethyl)-thiazole + ATP -> 4-Methyl-5-(2-phosphoethyl)-thiazole + ADP + proton | cytoplasm | 2.7.1.50 | AYS22_RS04350 or WP_000910623.1 | -
thiamine-phosphate diphosphorylase | 2-Methyl-4-amino-5-hydroxymethylpyrimidine diphosphate + 4-Methyl-5-(2-phosphoethyl)-thiazole + proton -> Diphosphate + Thiamin monophosphate | cytoplasm | 2.5.1.3 | AYS22_RS04340 | -
Thiamine-phosphate diphosphorylase | 2-Methyl-4-amino-5-hydroxymethylpyrimidine diphosphate + 4-Methyl-5-[2-(phosphonooxy)ethyl]-1,3-thiazole-2-carboxylate + 2 proton <-> Carbon dioxide + Diphosphate + Thiamin monophosphate | cytoplasm | - | 992105.3.920_5.peg | -
hydroxymethylpyrimidine kinase (ATP) | 4-Amino-5-hydroxymethyl-2-methylpyrimidine + ATP -> 4-Amino-2-methyl-5-phosphomethylpyrimidine + ADP + proton | cytoplasm | 2.7.1.49 | AYS22_RS04345 | -
phosphomethylpyrimidine kinase | 4-Amino-2-methyl-5-phosphomethylpyrimidine + ATP -> 2-Methyl-4-amino-5-hydroxymethylpyrimidine diphosphate + ADP | cytoplasm | 2.7.4.7 | 992105.3.921_18.peg | -
thiazole phosphate synthesis | ATP + L-cysteine + 1-deoxy-D-xylulose 5-phosphate + L-tyrosine -> 4-Hydroxy-benzyl alcohol + 4-Methyl-5-(2-phosphoethyl)-thiazole + L-alanine + AMP + Carbon dioxide + Water + proton + Diphosphate | cytoplasm | - | unknown genes and (AYS22_RS05330 or AYS22_RS01485 or WP_001147565.1) and (AYS22_RS07410 or AYS22_RS05210 or AYS22_RS04190) and unknown genes | -
Thiamin Pyrophosphokinase (Ec 2.7.6.2) | ATP + Thiamin -> AMP + proton + Thiamine diphosphate | cytoplasm | 2.7.6.2 | AYS22_RS06600 | -

Genes: AYS22_RS04350, WP_000910623.1, AYS22_RS04345, 992105.3.921_18.peg, AYS22_RS05330, AYS22_RS01485, WP_001147565.1, AYS22_RS07410, AYS22_RS05210, AYS22_RS04190, AYS22_RS06600, AYS22_RS04340, 992105.3.920_5.peg

Subsystem: Thiamine metabolism